Xenobiotics metabolism in Salmonella enterica subsp enterica serovar Agona str 24 H 04
Subsystem of AGORA2 Salmonella enterica subsp enterica serovar Agona str 24 H 04, a genome-scale metabolic model of Salmonella enterica subsp enterica serovar Agona str 24 H 04, version 2.01. It holds 45 reactions and 42 genes.

1. alcophosphamide:NAD+ oxidoreductase
   Aldophosphamide + H+ + NADH ⇌ Alcophosphamide + NAD+  (cytosol)
   Genes: SA24_RS19255 or WP_000152567.1 or WP_000864936.1 or SA24_RS20170 or SA24_RS25645

2. 2-carboxybenzaldehyde dehydrogenase
   H2O + NAD+ + o-Formylbenzoic acid ⇌ 2 H+ + NADH + Phthalate  (cytosol)
   Genes: SA24_RS13080 or WP_001289141.1 or WP_000799940.1

3. 2-Hydroxy-6-oxo-6-(2-carboxyphenyl)-hexa-2,4-dienoate hydrolase
   2-Hydroxy-6-oxo-6-(2-carboxyphenyl)-hexa-2,4-dienoate + H2O ⇌ H+ + 2-Oxopent-4-enoate + Phthalate  (cytosol)
   Genes: SA24_RS22520 or WP_001098923.1

4. 2-Hydroxy-6-oxo-(2-aminophenyl)-hexa-2,4-dienoate benzoylhydrolase
   2-Hydroxy-6-oxo-(2-aminophenyl)-hexa-2,4-dienoate + H2O ⇌ anthranilate + H+ + 2-Oxopent-4-enoate  (cytosol)
   Genes: SA24_RS22520 or WP_001098923.1

5. 2-Hydroxy-6-oxo-octa-2,4-dienoate acylhydrolase
   2-Hydroxy-6-oxo-octa-2,4-dienoate + H2O ⇌ H+ + 2-Oxopent-4-enoate + Propionate  (cytosol)
   Genes: WP_001098923.1 or SA24_RS22520

6. Cyclohexylamine:oxygen oxidoreductase (deaminating)
   Cyclohexylamine + H2O + O2 → Cyclohexanone + Hydrogen peroxide + Ammonium  (cytosol)
   Genes: SA24_RS13880 or WP_000989185.1

7. cyclohexane-1,2-dione acylhydrolase (decyclizing)
   6-Oxohexanoate + H+ ⇌ Cyclohexan-1,2-dione + H2O  (cytosol)
   Genes: SA24_RS21745

8. Cyanohydrin benzaldehyde-lyase
   Cyanohydrin ⇌ hydrogen cyanide + Ketone  (cytosol)
   Genes: WP_001186148.1

9. cis-2-Chloro-4-carboxymethylenebut-2-en-1,4-olide cis-trans-isomerase
   cis-2-Chlorodienelactone ⇌ trans-2-Chlorodienelactone  (cytosol)
   Genes: SA24_RS21750

10. cis-3-Chloro-2-propene-1-ol:NAD+ oxidoreductase
   cis-3-Chloro-2-propene-1-ol + NAD+ ⇌ cis-3-Chloroallyl aldehyde + H+ + NADH  (cytosol)
   Genes: SA24_RS25645 or WP_000152567.1 or SA24_RS19255 or WP_000864936.1 or SA24_RS20170

11. Cephalosporin-C acetylhdrolase
   Cephalosporin C + H2O ⇌ Acetate + Deacetylcephalosporin C + H+  (cytosol)
   Genes: WP_000213959.1

12. 2,2-Dialkylglycine carboxylyase(amino-transferring)
   2,2-Dialkylglycine + 2 H+ + Pyruvate ⇌ L-alanine + CO2 + Dialkyl ketone  (cytosol)
   Genes: WP_000780210.1

13. Malonyl-CoA:3,4-dichloroaniline N-malonyltransferase
   3,4-Dichloroaniline + Malonyl-CoA ⇌ N-(3,4-Dichlorophenyl)-malonamate + CoA  (cytosol)
   Genes: WP_000200329.1 or SA24_RS20090

14. Dichloromethane chloride-lyase (chloride-hydrolysing)
   Dichloromethane + H2O ⇌ 2 Hydrochloric Acid + formaldehyde  (cytosol)
   Genes: SA24_RS25125 or WP_000281716.1 or SA24_RS27085

15. formaldehyde:NAD+ oxidoreductase (mycothiol-formylating)
   formaldehyde + Mycothiol + NAD+ ⇌ H+ + NADH + S-Formylmycothiol  (cytosol)
   Genes: WP_000799940.1 or WP_001289141.1 or SA24_RS13080

16. 5,6-dihydro-5-fluorouracil amidohydrolase
   5,6-Dihydro-5-fluorouracil + H2O ⇌ alpha-Fluoro-beta-ureidopropionic acid + H+  (cytosol)
   Genes: SA24_RS14425 or SA24_RS27840

17. 5-deoxy-5-fluorocytidine aminohydrolase
   5-Deoxy-5-fluorocytidine + H2O + H+ ⇌ 5-Deoxy-5-fluorouridine + Ammonium  (cytosol)
   Genes: SA24_RS09900

18. N-Formimino-L-aspartate iminohydrolase
   H2O + N-Formimino-L-aspartate ⇌ N-Formyl-L-aspartate + Ammonium  (cytosol)
   Genes: SA24_RS09975

19. ATP:5-fluorodeoxyuridine 5-phosphotransferase
   5-Fluorodeoxyuridine + ATP ⇌ 5-Fluorodeoxyuridine monophosphate + ADP  (cytosol)
   Genes: WP_001173663.1

20. fluoroacetaldehyde:L-threonine aldehydetransferase
   Fluoroacetaldehyde + L-threonine ⇌ 4-Fluoro-L-threonine + Acetaldehyde  (cytosol)
   Genes: WP_000588965.1

21. ATP:5-fluorouridine 5-phosphotransferase
   5-Fluorouridine + ATP ⇌ 5-Fluorouridine monophosphate + ADP  (cytosol)
   Genes: WP_000806795.1 or SA24_RS07945

22. 5-fluorouridine monophosphate:diphosphate phospho-alpha-D-ribosyl-transferase
   5-Fluorouracil + H+ + 5-Phospho-alpha-D-ribose 1-diphosphate ⇌ 5-Fluorouridine monophosphate + Diphosphate  (cytosol)
   Genes: SA24_RS23100 or WP_000334205.1

23. ATP:guanidinoethyyl-methyl-phosphate phosphotransferase
   ATP + Guanidinoethyl methyl phosphate ⇌ ADP + H+ + N-Phosphoguanidinoethyl methyl phosphate  (cytosol)
   Genes: SA24_RS14300 or WP_000529555.1

24. Trichloroethanol:NAD+ Oxidoreductase, EC 1.1.1.1
   Chloral Hydrate + H+ + NADH → Trichloroethanol + H2O + NAD+  (cytosol)
   Genes: SA24_RS19255 or WP_000152567.1 or WP_000864936.1 or SA24_RS20170 or SA24_RS25645
   KEGG R07105

25. 4-Hydroxymethylsalicylaldehyde: NAD+ Oxidoreductase
   2-Hydroxy-4-hydroxymethyl-benzaldehyde + H2O + NAD+ ⇌ 4-Hydroxymethylsalicylate + 2 H+ + NADH  (cytosol)
   Genes: WP_000799940.1 or WP_001289141.1 or SA24_RS13080

26. 1-Hydroxy-2-naphthaldehyde: NAD+ Oxidoreductase
   1-Hydroxy-2-naphthaldehyde + H2O + NAD+ ⇌ 1-Hydroxy-2-naphthoate + 2 H+ + NADH  (cytosol)
   Genes: WP_001289141.1 or SA24_RS13080 or WP_000799940.1

27. 2-hydroxy-6-oxocyclohexane-1-carbonyl-CoA hydrolase (decyclizing)
   6-Oxo-2-hydroxycyclohexane-1-carboxyl-CoA + H2O ⇌ 3-Hydroxypimelyl-CoA + H+  (cytosol)
   Genes: SA24_RS21660 or WP_000425488.1

28. 6-oxocyclohex-1-ene-1-carbonyl-CoA hydrolase (decyclizing)
   6-Ketoxycyclohex-1-ene-1-carboxyl-CoA + 2 H2O ⇌ 3-Hydroxypimelyl-CoA + H+  (cytosol)
   Genes: SA24_RS22520 or WP_001098923.1

29. 4-hydroxy-5-phenyltetrahydro-1,3-oxazin-2-one:NAD+ oxidoreductase
   4-Hydroxy-5-phenyltetrahydro-1,3-oxazin-2-one + NAD+ ⇌ 5-Phenyl-1,3-oxazinane-2,4-dione + H+ + NADH  (cytosol)
   Genes: SA24_RS25645 or WP_000864936.1 or SA24_RS19255 or WP_000152567.1 or SA24_RS20170

30. 3-Isopropylbut-3-enoyl-CoA thioesterase
   3-Isopropylbut-3-enoyl-CoA + H2O ⇌ 3-Isopropylbut-3-enoic acid + CoA + 2 H+  (cytosol)
   Genes: WP_000425488.1 or SA24_RS21660

31. 4-Isopropenyl-2-oxy-cyclohexanecarboxyl-CoA Hydrolase
   4-Isopropenyl-2-ketocyclohexane-1-carboxyl-CoA + H2O ⇌ 3-Isopropenylpimelyl-CoA + H+  (cytosol)
   Genes: SA24_RS22520 or WP_001098923.1

32. 2-Ketocyclohexane-1-carboxyl-CoA Hydrolase
   2-Oxocyclohexane-1-carbonyl-CoA + H2O ⇌ 2 H+ + Pimeloyl-CoA  (cytosol)
   Genes: SA24_RS21660 or WP_000425488.1

33. ATP:5-methyldeoxycytidine-5-phosphate phosphotransferase
   ATP + Deoxy-5-methylcytidylate ⇌ 5-Methyldeoxycytidine diphosphate + ADP  (cytosol)
   Genes: WP_000224567.1

34. 3-Methylsalicylaldehyde: NAD+ Oxidoreductase
   H2O + 2-Hydroxy-3-methylbenzaldehyde + NAD+ ⇌ 3-Methylsalicylate + 2 H+ + NADH  (cytosol)
   Genes: WP_000799940.1 or SA24_RS13080 or WP_001289141.1

35. 1-Naphthaldehyde: NAD+ Oxidoreductase
   1-Naphthaldehyde + H2O + NAD+ ⇌ alpha-Naphthoic acid + 2 H+ + NADH  (cytosol)
   Genes: WP_000799940.1 or SA24_RS13080 or WP_001289141.1

36. 2-Naphthaldehyde: NAD+ Oxidoreductase
   2-Naphthaldehyde + H2O + NAD+ ⇌ beta-Naphthoic acid + 2 H+ + NADH  (cytosol)
   Genes: WP_000799940.1 or SA24_RS13080 or WP_001289141.1

37. 6-Oxo-2-hydroxy-7-(4-chlorophenyl)-3,8,8-trichloroocta-2E,4E,7E-trienoate hydrolase
   6-Oxo-2-hydroxy-7-(4-chlorophenyl)-3,8,8-trichloroocta-2E,4E,7E- trienoate + H2O ⇌ 2-(4-Chlorophenyl)-3,3-dichloropropenoate + H+ + 2-Hydroxy-3-chloropenta-2,4-dienoate  (cytosol)
   Genes: WP_001098923.1 or SA24_RS22520

38. Penicillin hydrolase
   H2O + Penicillin ⇌ H+ + Penicilloic acid  (cytosol)
   Genes: SA24_RS27840 or SA24_RS14425

39. Penicillin G Hydrolase
   H2O + Penicillin G → Benzylpenicilloic acid + H+  (cytosol)
   Genes: SA24_RS14425 or SA24_RS27840

40. Paraoxon Hydrolase
   H2O + Paraoxon ⇌ 4-nitrophenolate + Diethylphosphoric acid + H+  (cytosol)
   Genes: SA24_RS10430 or WP_001079739.1

41. Parathion Hydrolase
   H2O + Parathion ⇌ 4-nitrophenolate + Diethylthiophosphoric acid + H+  (cytosol)
   Genes: SA24_RS10430 or WP_001079739.1

42. 2-phenyl-1,3-propanediol monocarbamate:NAD+ oxidoreductase
   2-Phenyl-1,3-propanediol monocarbamate + NAD+ ⇌ 3-Carbamoyl-2-phenylpropionaldehyde + H+ + NADH  (cytosol)
   Genes: SA24_RS25645 or SA24_RS19255 or WP_000152567.1 or WP_000864936.1 or SA24_RS20170

43. trans-3-Chloro-2-propene-1-ol:NAD+ oxidoreductase
   NAD+ + trans-3-Chloro-2-propene-1-ol ⇌ H+ + NADH + trans-3-Chloroallyl aldehyde  (cytosol)
   Genes: SA24_RS25645 or SA24_RS19255 or WP_000152567.1 or WP_000864936.1 or SA24_RS20170

44. 6-thioinosine 5-monophosphate:NAD+ oxidoreductase
   6-Thioinosine 5-monophosphate + H2O + NAD+ ⇌ 6-Thioxanthine 5-monophosphate + H+ + NADH  (cytosol)
   Genes: WP_000944174.1

45. ATP:viomycin O-phosphotransferase
   ATP + Viomycin ⇌ ADP + H+ + O-Phosphoviomycin  (cytosol)
   Genes: SA24_RS16865 or WP_000002900.1

Genes: SA24_RS19255, WP_000152567.1, WP_000864936.1, SA24_RS20170, SA24_RS25645, SA24_RS13080, WP_001289141.1, WP_000799940.1, SA24_RS13880, WP_000989185.1, SA24_RS21745, WP_001186148.1, SA24_RS21750, WP_000213959.1, WP_000780210.1, WP_000200329.1, SA24_RS20090, SA24_RS25125, WP_000281716.1, SA24_RS27085, SA24_RS14425, SA24_RS27840, SA24_RS09900, SA24_RS09975, WP_001173663.1, WP_000588965.1, WP_000806795.1, SA24_RS07945, SA24_RS23100, WP_000334205.1, SA24_RS14300, WP_000529555.1, SA24_RS22520, WP_001098923.1, SA24_RS21660, WP_000425488.1, WP_000224567.1, SA24_RS10430, WP_001079739.1, WP_000944174.1, SA24_RS16865, WP_000002900.1